One subsystem of Path2Models BMID000000141245, a genome-scale metabolic model of Acidilobus saccharovorans (strain DSM 16705 / VKM B-2471 / 345-15): 2 reactions.
The model assigns no subsystems; reactions are grouped by the KEGG pathway of their KEGG reaction, so a group may be only a fragment of its pathway. Arrows are two-way because the pipeline did not curate directions.

1. geranyl-diphosphate diphosphate-lyase [(3S)-linalool-forming], EC 4.2.3.-, 4.2.3.25
   Geranyl diphosphate + H2O ⇌ diphosphate(3-) + (S)-linalool  (intracellular)
   KEGG R07631

2. geranyl-diphosphate diphosphate-lyase [(3R)-linalool-forming], EC 4.2.3.26
   Geranyl diphosphate + H2O ⇌ diphosphate(3-) + (R)-linalool  (intracellular)
   KEGG R07632

Subsystem: Monoterpenoid biosynthesis